Exchange and demand reactions in Pantoea dispersa
Subsystem of Pantoea.dispersa_5_model (LanCong07/maize), a genome-scale metabolic model of Pantoea dispersa. It holds 2 reactions.

Boundary reactions, extracellular space, both ways: Beta D glucose 6 phosphate.

Boundary reactions, cytosol, leaves the system: 4-Hydroxy-benzyl alcohol.